One subsystem of Gut microbiome atlas model msp_0904, a genome-scale metabolic model of Ruminococcaceae bacterium UBA5891 (metagenomic species pangenome msp_0904): 15 reactions.
The model file names no subsystems; reactions are grouped by the subsystem or pathway that their identifiers have in BiGG, VMH, KEGG or MetaCyc, so a group may be only a fragment of its pathway.

1. 2-Hydroxybutane-1,2,4-tricarboxylate 2-oxoglutarate-lyase, EC 2.3.3.14, 4.1.3.21
   H2O + Acetyl-CoA + 2-Oxoglutarate -> CoA + H+ + Homocitrate  (cytosol)

2. 2-Hydroxybutane-1,2,4-tricarboxylate hydro-lyase, EC 4.2.1.36, 4.2.1.79
   Homocitrate <-> H2O + cis-Homoaconitate  (cytosol)

3. Homoisocitrate hydro-lyase, EC 4.2.1.36
   Homoisocitrate <-> H2O + cis-Homoaconitate  (cytosol)

4. L-2-Aminoadipate:2-oxoglutarate aminotransferase, EC 2.6.1.39
   2-Oxoglutarate + L-2-Aminoadipate <-> L-Glutamate + 2-Oxoadipate  (cytosol)

5. Acetyl-L,L-diaminopimelate aminotransferase, EC 2.6.1.-
   2-Oxoglutarate + N-acetyl-LL-2,6-diaminopimelate <-> L-Glutamate + L-2-Acetamido-6-oxopimelate  (cytosol)

6. N-Succinyl-L-2,6-diaminoheptanedioate:2-ocoglytarate, EC 2.6.1.17
   2-Oxoglutarate + N-Succinyl-L-2,6-diaminopimelate <-> L-Glutamate + N-Succinyl-L-2-amino-6-oxopimelate  (cytosol)

7. Acetyl-CoA:L-2,3,4,5-tetrahydrodipicolinate N2-acetyltransferase, EC 2.3.1.89
   H2O + Acetyl-CoA + tetrahydrodipicolinate <-> CoA + L-2-Acetamido-6-oxopimelate  (cytosol)

8. N6-Acetyl-LL-2,6-diaminoheptanedioate amidohydrolase, EC 3.5.1.47
   H2O + N-acetyl-LL-2,6-diaminopimelate -> Acetate + LL-2,6-Diaminopimelate  (cytosol)

9. LL-2,6-Diaminoheptanedioate 2-epimerase, EC 5.1.1.7
   LL-2,6-Diaminopimelate <-> meso-2,6-Diaminopimelate  (cytosol)

10. meso-2,6-Diaminoheptanedioate carboxy-lyase, EC 4.1.1.20
   H+ + meso-2,6-Diaminopimelate -> CO2 + L-Lysine  (cytosol)

11. UDP-N-acetylmuramoyl-L-alanyl-D-glutamate:meso-2,6-, EC 6.3.2.13
   ATP + meso-2,6-Diaminopimelate + UDP-N-acetylmuramoyl-L-alanyl-D-glutamate -> ADP + Phosphate + H+ + UDP-N-acetylmuramoyl-L-alanyl-D-gamma-glutamyl-meso-2-6-diaminopimelate  (cytosol)

12. UDP-N-acetylmuramoyl-L-alanyl-D-glutamyl-meso-2,6-, EC 6.3.2.10, 6.3.2.15
   ATP + Ala-Ala + UDP-N-acetylmuramoyl-L-alanyl-D-gamma-glutamyl-meso-2-6-diaminopimelate -> ADP + Phosphate + H+ + UDP-N-acetylmuramoyl-L-alanyl-D-glutamyl-6-carboxy-L-lysyl-D-alanyl- D-alanine  (cytosol)

13. LL-2,6-diaminoheptanedioate:2-oxoglutarate aminotransferase, EC 2.6.1.83
   2-Oxoglutarate + LL-2,6-Diaminopimelate -> H2O + L-Glutamate + H+ + tetrahydrodipicolinate  (cytosol)

14. 2,3,4,5-Tetrahydrodipicolinate:NAD+ oxidoreductase, EC 1.3.1.26
   NAD + tetrahydrodipicolinate <-> NADH + H+ + Dihydrodipicolinate  (cytosol)

15. 2,3,4,5-Tetrahydrodipicolinate:NADP+ oxidoreductase, EC 1.3.1.26
   NADP + tetrahydrodipicolinate <-> NADPH + H+ + Dihydrodipicolinate  (cytosol)

Subsystem: Lysine biosynthesis